# Steroid degradation - Pseudomonas sp. HN11
KEGG pathway pshn00984
Organism: Pseudomonas sp. HN11 (Prokaryotes > Bacteria > other Gammaproteobacteria > Pseudomonas)
Derived from the reference map by orthology, which does not show that the pathway is active here.
Only part of this genome's gene assignments is listed here.
Class: Metabolism > Xenobiotics biodegradation and metabolism

## Reactions
- 3-[(3aS,4S,5R,7aS)-5-Hydroxy-7a-methyl-1-oxooctahydro-1H-inden-4-yl]-3-oxopropanoyl-CoA => Acetyl-CoA + (3aS,4S,5R,7aS)-5-Hydroxy-7a-methyl-1-oxooctahydro-1H-indene-4-carboxyl-CoA. 3-[(3aS,4S,5R,7aS)-5-Hydroxy-7a-methyl-1-oxooctahydro-1H-inden-4-yl]-3-oxopropanoyl-CoA + CoA <=> (3aS,4S,5R,7aS)-5-Hydroxy-7a-methyl-1-oxooctahydro-1H-indene-4-carboxyl-CoA + Acetyl-CoA (R13479, EC 2.3.1.16). Catalysed by acetyl-CoA acyltransferase: LVW35_19840.
- 9-Carboxy-6-methyl-3,7-dioxononanoyl-CoA => Acetyl-CoA + 7-Carboxy-4-methyl-5-oxoheptanoyl-CoA. 9-Carboxy-6-methyl-3,7-dioxononanoyl-CoA + CoA <=> 7-Carboxy-4-methyl-5-oxoheptanoyl-CoA + Acetyl-CoA (R13483, EC 2.3.1.16). Catalysed by acetyl-CoA acyltransferase: LVW35_19840.
- 3,24-Dioxocholest-4-en-26-oyl-CoA => Propanoyl-CoA + 3-Oxochol-4-en-24-oyl-CoA. 3,24-Dioxocholest-4-en-26-oyl-CoA + CoA <=> 3-Oxochol-4-en-24-oyl-CoA + Propanoyl-CoA (R13467, EC 2.3.1.16). Catalysed by acetyl-CoA acyltransferase: LVW35_19840.
- 3,22-Dioxochol-4-en-24-oyl-CoA => Acetyl-CoA + 3-Oxopregnene-20-carboxyl-CoA. 3,22-Dioxochol-4-en-24-oyl-CoA + CoA <=> 3-Oxopregnene-20-carboxyl-CoA + Acetyl-CoA (R13471, EC 2.3.1.16). Catalysed by acetyl-CoA acyltransferase: LVW35_19840.
